One subsystem of Achromobacter xylosoxidans GCA_036527295.1 (cristalzucsd/Achromobacter_xylosoxidans), a genome-scale metabolic model of Achromobacter xylosoxidans: 40 reactions and 3 genes.
The model file names no subsystems; reactions are grouped by the subsystem or pathway that their identifiers have in BiGG, VMH, KEGG or MetaCyc, so a group may be only a fragment of its pathway.

reaction | equation | compartment | EC | gene rule | PMID
DsbA protein reoxidation reaction (aerobic) | Periplasmic protein disulfide isomerase I (reduced) [periplasm] + Ubiquinone-8 [cytoplasm] => Ubiquinol-8 [cytoplasm] + Periplasmic protein disulfide isomerase I (oxidized) [periplasm] | several | - | G_MEE9939471__46__1 [MEE9939471.1] and G_MEE9937167__46__1 [MEE9937167.1] | -
gg4abut transport via diffusion | Gamma-glutamyl-gamma aminobutyric acid [extracellular] <=> Gamma-glutamyl-gamma aminobutyric acid [periplasm] | several | - | - | -
gg4abut transport via diffusion | Gamma-glutamyl-gamma aminobutyric acid [periplasm] <=> Gamma-glutamyl-gamma aminobutyric acid [cytoplasm] | several | - | - | -
acglu transport via diffusion | N-Acetyl-L-glutamate [extracellular] <=> N-Acetyl-L-glutamate [periplasm] | several | - | - | -
acglu transport via diffusion | N-Acetyl-L-glutamate [periplasm] <=> N-Acetyl-L-glutamate [cytoplasm] | several | - | - | -
glu__D transport via diffusion | D-Glutamate [extracellular] <=> D-Glutamate [periplasm] | several | - | - | -
glu__D transport via diffusion | D-Glutamate [periplasm] <=> D-Glutamate [cytoplasm] | several | - | - | -
Hydroxylamine transport via diffusion | Hydroxylamine [extracellular] => Hydroxylamine [periplasm] | several | - | - | -
Hydroxylamine transport via diffusion | Hydroxylamine [periplasm] => Hydroxylamine [cytoplasm] | several | - | - | -
Dipeptide transport via ABC system gly asp | ATP [cytoplasm] + H2O [cytoplasm] + Gly asp L [extracellular] => H+ [cytoplasm] + ADP [cytoplasm] + Phosphate [cytoplasm] + Gly asp L [periplasm] | several | - | - | -
Dipeptide transport via diffusion | Gly asp L [periplasm] => Gly asp L [cytoplasm] | several | - | - | -
Dipeptide transport via ABC system gly glu | ATP [cytoplasm] + H2O [cytoplasm] + Gly glu L [extracellular] => H+ [cytoplasm] + ADP [cytoplasm] + Phosphate [cytoplasm] + Gly glu L [periplasm] | several | - | - | -
Dipeptide transport via diffusion | Gly glu L [periplasm] => Gly glu L [cytoplasm] | several | - | - | -
Dipeptide transport via ABC system ala gly | ATP [cytoplasm] + H2O [cytoplasm] + L alanylglycine [extracellular] => H+ [cytoplasm] + ADP [cytoplasm] + Phosphate [cytoplasm] + L alanylglycine [periplasm] | several | - | - | -
L_alagly transport via diffusion | L alanylglycine [periplasm] => L alanylglycine [cytoplasm] | several | - | - | -
Dipeptide transport via ABC system gly pro L | ATP [cytoplasm] + H2O [cytoplasm] + Gly pro L [extracellular] => H+ [cytoplasm] + ADP [cytoplasm] + Phosphate [cytoplasm] + Gly pro L [periplasm] | several | - | - | -
gly_pro__L transport via diffusion | Gly pro L [periplasm] => Gly pro L [cytoplasm] | several | - | - | -
Dipeptide transport via ABC system ala asp | ATP [cytoplasm] + H2O [cytoplasm] + Ala L asp L [extracellular] => H+ [cytoplasm] + ADP [cytoplasm] + Phosphate [cytoplasm] + Ala L asp L [periplasm] | several | - | - | -
ala_L_asp__L transport via diffusion | Ala L asp L [periplasm] => Ala L asp L [cytoplasm] | several | - | - | -
Dipeptide transport via ABC system ala gln | ATP [cytoplasm] + H2O [cytoplasm] + Ala Gln [extracellular] => H+ [cytoplasm] + ADP [cytoplasm] + Phosphate [cytoplasm] + Ala Gln [periplasm] | several | - | - | -
ala_L_gln__L transport via diffusion | Ala Gln [periplasm] => Ala Gln [cytoplasm] | several | - | - | -
Dipeptide transport via ABC system ala glu | ATP [cytoplasm] + H2O [cytoplasm] + Ala L glu L [extracellular] => H+ [cytoplasm] + ADP [cytoplasm] + Phosphate [cytoplasm] + Ala L glu L [periplasm] | several | - | - | -
ala_L_glu__L transport via diffusion | Ala L glu L [periplasm] => Ala L glu L [cytoplasm] | several | - | - | -
Dipeptide transport via ABC system ala his | ATP [cytoplasm] + H2O [cytoplasm] + Ala His [extracellular] => H+ [cytoplasm] + ADP [cytoplasm] + Phosphate [cytoplasm] + Ala His [periplasm] | several | - | - | -
ala_L_his__L transport via diffusion | Ala His [periplasm] => Ala His [cytoplasm] | several | - | - | -
Dipeptide transport via ABC system ala leu | ATP [cytoplasm] + H2O [cytoplasm] + Ala Leu [extracellular] => H+ [cytoplasm] + ADP [cytoplasm] + Phosphate [cytoplasm] + Ala Leu [periplasm] | several | - | - | -
ala_L_leu__L transport via diffusion | Ala Leu [periplasm] => Ala Leu [cytoplasm] | several | - | - | -
Dipeptide transport via ABC system ala thr | ATP [cytoplasm] + H2O [cytoplasm] + Ala L Thr L [extracellular] => H+ [cytoplasm] + ADP [cytoplasm] + Phosphate [cytoplasm] + Ala L Thr L [periplasm] | several | - | - | -
ala_L_Thr__L transport via diffusion | Ala L Thr L [periplasm] => Ala L Thr L [cytoplasm] | several | - | - | -
Dipeptide transport via ABC system gly asn | ATP [cytoplasm] + H2O [cytoplasm] + Gly asn L [extracellular] => H+ [cytoplasm] + ADP [cytoplasm] + Phosphate [cytoplasm] + Gly asn L [periplasm] | several | - | - | -
gly_asn__L transport via diffusion | Gly asn L [periplasm] => Gly asn L [cytoplasm] | several | - | - | -
Dipeptide transport via ABC system gly gln | ATP [cytoplasm] + H2O [cytoplasm] + Gly Gln [extracellular] => H+ [cytoplasm] + ADP [cytoplasm] + Phosphate [cytoplasm] + Gly Gln [periplasm] | several | - | - | -
gly_gln__L transport via diffusion | Gly Gln [periplasm] => Gly Gln [cytoplasm] | several | - | - | -
Dipeptide transport via ABC system gly met | ATP [cytoplasm] + H2O [cytoplasm] + Gly Met [extracellular] => H+ [cytoplasm] + ADP [cytoplasm] + Phosphate [cytoplasm] + Gly Met [periplasm] | several | - | - | -
gly_met__L transport via diffusion | Gly Met [periplasm] => Gly Met [cytoplasm] | several | - | - | -
Dipeptide transport via ABC system met ala | ATP [cytoplasm] + H2O [cytoplasm] + Met L ala L [extracellular] => H+ [cytoplasm] + ADP [cytoplasm] + Phosphate [cytoplasm] + Met L ala L [periplasm] | several | - | - | -
met_L_ala__L transport via diffusion | Met L ala L [periplasm] => Met L ala L [cytoplasm] | several | - | - | -
Ammonia monooxygenase | 2 H+ [cytoplasm] + Ammonium [periplasm] + Ubiquinol-8 [cytoplasm] + O2 [periplasm] => H2O [periplasm] + 3 H+ [periplasm] + Ubiquinone-8 [cytoplasm] + Hydroxylamine [periplasm] | several | - | G_MEE9937013__46__1 [MEE9937013.1] | -
Cytochrome bc1 complex III | 2 H+ [cytoplasm] + Ubiquinol-8 [cytoplasm] + 2 oxidized cytochrome c [periplasm] => 4 H+ [periplasm] + Ubiquinone-8 [cytoplasm] + 2 reduced cytochrome c [periplasm] | several | - | - | -
Cytochrome c oxidase terminal oxidase | 4 H+ [cytoplasm] + 0.5 O2 [cytoplasm] + 2 reduced cytochrome c [periplasm] => 2 H+ [periplasm] + H2O [cytoplasm] + 2 oxidized cytochrome c [periplasm] | several | - | - | -

Subsystem: Transport